Histidine metabolism in an organism or community that the file does not name
Subsystem of P2_D4 (Mvgnu/glyclact), a genome-scale metabolic model of an organism or community that the file does not name. It holds 16 reactions and 14 genes.
The model file names no subsystems; reactions are grouped by the subsystem or pathway that their identifiers have in BiGG, VMH, KEGG or MetaCyc, so a group may be only a fragment of its pathway.

1. Phosphoribosylpyrophosphate synthetase (PRPPS), EC 2.7.6.1
   ATP + Alpha-D-Ribose 5-phosphate <=> AMP + H+ + 5-Phospho-alpha-D-ribose 1-diphosphate  (cytosol)
   Genes: EOLJMFIJ_02224
   MetaNetX MNXR103215

2. ATP phosphoribosyltransferase (ATPPRT), EC 2.4.2.17
   ATP + 5-Phospho-alpha-D-ribose 1-diphosphate => Diphosphate + 1-(5-Phosphoribosyl)-ATP  (cytosol)
   Genes: EOLJMFIJ_01540
   Rhea 18473, 18474; KEGG R01071; MetaNetX MNXR96132

3. Phosphoribosyl-ATP pyrophosphatase (PRATPP), EC 3.6.1.31
   H2O + 1-(5-Phosphoribosyl)-ATP => H+ + Diphosphate + 1-(5-Phosphoribosyl)-AMP  (cytosol)
   Genes: EOLJMFIJ_01533
   Rhea 22828, 22829; KEGG R04035; MetaNetX MNXR103155

4. Phosphoribosyl-AMP cyclohydrolase (PRAMPC), EC 3.5.4.19
   H2O + 1-(5-Phosphoribosyl)-AMP => 1-(5-Phosphoribosyl)-5-[(5-phosphoribosylamino)methylideneamino]imidazole-4-carboxamide  (cytosol)
   Genes: EOLJMFIJ_01533
   Rhea 20049, 20050; KEGG R04037; MetaNetX MNXR103154

5. 1-(5-phosphoribosyl)-5-[(5-phosphoribosylamino)methylideneamino)imidazole-4-carboxamide isomerase (PRMICI), EC 5.3.1.16
   1-(5-Phosphoribosyl)-5-[(5-phosphoribosylamino)methylideneamino]imidazole-4-carboxamide <=> 5-[(5-phospho-1-deoxyribulos-1-ylamino)methylideneamino]-1-(5-phosphoribosyl)imidazole-4-carboxamide  (cytosol)
   Genes: EOLJMFIJ_01535
   Rhea 15469, 15470; KEGG R04640; MetaNetX MNXR103169

6. Imidazole-glycerol-3-phosphate synthase (IG3PS), EC 2.4.2.-, 4.1.3.-
   L-Glutamine + 5-[(5-phospho-1-deoxyribulos-1-ylamino)methylideneamino]-1-(5-phosphoribosyl)imidazole-4-carboxamide => 5-Amino-1-(5-Phospho-D-ribosyl)imidazole-4-carboxamide + D-erythro-1-(Imidazol-4-yl)glycerol 3-phosphate + L-Glutamate + H+  (cytosol)
   Genes: EOLJMFIJ_01534 or (EOLJMFIJ_01534 and EOLJMFIJ_01536)
   Rhea 24793, 24794; KEGG R04558; MetaNetX MNXR100811

7. Imidazoleglycerol-phosphate dehydratase (IGPDH), EC 4.2.1.19
   D-erythro-1-(Imidazol-4-yl)glycerol 3-phosphate => H2O + 3-(Imidazol-4-yl)-2-oxopropyl phosphate  (cytosol)
   Genes: EOLJMFIJ_01537
   Rhea 11040, 11041; KEGG R03457; MetaNetX MNXR100813

8. Histidinol-phosphate transaminase (HSTPT), EC 2.6.1.9
   L-Glutamate + 3-(Imidazol-4-yl)-2-oxopropyl phosphate => 2-Oxoglutarate + L-Histidinol phosphate  (cytosol)
   Genes: EOLJMFIJ_01538
   Rhea 23744, 23745; KEGG R03243; MetaNetX MNXR95852

9. Histidinol-phosphatase (HISTP), EC 3.1.3.15
   H2O + L-Histidinol phosphate => L-Histidinol + Phosphate  (cytosol)
   Genes: EOLJMFIJ_01537
   Rhea 14465, 14466; KEGG R03013; MetaNetX MNXR100642

10. Histidinol dehydrogenase (HISTD), EC 1.1.1.23
   H2O + L-Histidinol + 2 NAD+ => 3 H+ + L-Histidine + 2 NADH  (cytosol)
   Genes: EOLJMFIJ_01539
   Rhea 20641, 20642; KEGG R01158; MetaNetX MNXR100587

11. Histidase r (HISDr), EC 4.3.1.3
   L-Histidine => Ammonium + Urocanate  (cytosol)
   Genes: EOLJMFIJ_00526
   Rhea 21232, 21233; KEGG R01168; MetaNetX MNXR100639

12. Urocanase (URCN), EC 4.2.1.49
   H2O + Urocanate => 4-Imidazolone-5-propanoate  (cytosol)
   Genes: EOLJMFIJ_00525
   Rhea 13101, 13102; KEGG R02914; MetaNetX MNXR105150

13. 4 Imidazolone 5 propanoate propionase (4IZ5PPH)
   4-Imidazolone-5-propanoate + H2O => N-Formimino-L-glutamate  (cytosol)
   Genes: EOLJMFIJ_00522
   MetaNetX MNXR95027

14. N Formimino L glutamate formiminohydrolase (NFLGLNH)
   H2O + N-Formimino-L-glutamate => Formamide + L-Glutamate  (cytosol)
   Genes: EOLJMFIJ_00523
   MetaNetX MNXR101943

15. Imidazolonepropionase (IZPN), EC 3.5.2.7
   4-Imidazolone-5-propanoate + H2O => N-Formimidoyl-L-glutamate  (cytosol)
   Genes: EOLJMFIJ_00522 or EOLJMFIJ_01735
   Rhea 23660, 23661; KEGG R02288; MetaNetX MNXR100896

16. Formimidoylglutamase (FGLU), EC 3.5.3.8
   N-Formimidoyl-L-glutamate + H2O => Formamide + L-Glutamate  (cytosol)
   Genes: EOLJMFIJ_00523
   Rhea 22492, 22493; KEGG R02285; MetaNetX MNXR99593